Organism: Homo sapiens
Category: Metabolite Pathway / Metabolic

Description:
A triglyceride (TG, triacylglycerol, TAG, or triacylglyceride) is an ester derived from glycerol and three fatty acids. Triglycerides are the main constituents of body fat in humans and other animals, as well as vegetable fat. They are also present in the blood to enable the bidirectional transference of adipose fat and blood glucose from the liver, and are a major component of human skin oils. (Wikipedia) De novo biosynthesis of triglycerides is also known as the phosphatidic acid pathway, and it is mainly associated with the liver and adipose tissue. All membrane-localized enzymes are coloured dark green in the image. First, dihydroxyacetone phosphate (or glycerone phosphate) from glycolysis is used by the cytosolic enzyme glycerol-3-phosphate dehydrogenase [NAD(+)] to synthesize sn-glycerol 3-phosphate. Second, the mitochondrial outer membrane enzyme glycerol-3-phosphate acyltransferase esterifies an acyl-group to the sn-1 position of sn-glycerol 3-phosphate to form 1-acyl-sn-glycerol 3-phosphate (lysophosphatidic acid or LPA). The next three steps are localized to the endoplasmic reticulum membrane. The enzyme 1-acyl-sn-glycerol-3-phosphate acyltransferase converts LPA into phosphatidic acid (1,2-diacyl-sn-glycerol 3-phosphate) by esterifying an acyl-group to the sn-2 position of the glycerol backbone. Next, magnesium-dependent phosphatidate phosphatase catalyzes the conversion of phosphatidic acid into diacylglycerol. Last, the enzyme diacylglycerol O-acyltransferase synthesizes triacylglycerol from diacylglycerol and a fatty acyl-CoA.

Reactions:
1. NADH + Dihydroxyacetone phosphate + Hydrogen Ion => NAD + Glycerol 3-phosphate; catalyst: Glycerol-3-phosphate dehydrogenase [NAD(+)], cytoplasmic (GPD1)
2. Heneicosanoyl-CoA + Glycerol 3-phosphate => Coenzyme A + LPA(21:0/0:0); catalyst: Glycerol-3-phosphate acyltransferase 1, mitochondrial (GPAM)
3. Eicosanoyl-CoA + LPA(21:0/0:0) => Coenzyme A + PA(21:0/20:0); catalyst: 1-acyl-sn-glycerol-3-phosphate acyltransferase alpha (AGPAT1)
4. Water + PA(21:0/20:0) => DG(21:0/20:0/0:0) + Phosphate; catalyst: Phosphatidate phosphatase LPIN1 (LPIN1)
5. DG(21:0/20:0/0:0) + Nonadecanoyl-CoA => Coenzyme A + TG(21:0/20:0/19:0); catalyst: Diacylglycerol O-acyltransferase 1 (DGAT1)

Linked pathways:
Glycolysis via Dihydroxyacetone phosphate

Proteins:
Glycerol-3-phosphate acyltransferase 1, mitochondrial (GPAM, Q9HCL2); Glycerol-3-phosphate dehydrogenase [NAD(+)], cytoplasmic (GPD1, P21695); 1-acyl-sn-glycerol-3-phosphate acyltransferase alpha (AGPAT1, Q99943); Diacylglycerol O-acyltransferase 1 (DGAT1, O75907); Phosphatidate phosphatase LPIN1 (LPIN1, Q14693)

Metabolites:
Coenzyme A; DG(21:0/20:0/0:0); Dihydroxyacetone phosphate; Eicosanoyl-CoA; Glycerol 3-phosphate; Heneicosanoyl-CoA; Hydrogen Ion; LPA(21:0/0:0); NAD; NADH; Nonadecanoyl-CoA; PA(21:0/20:0); Phosphate; TG(21:0/20:0/19:0); Water

References:
PMID 18238778, PMID 21873652, PMID 16214399, PMID 8944226, PMID 24549054, PMID 7772607, PMID 14702039, PMID 17974005

Pathway: De Novo Triacylglycerol Biosynthesis TG(21:0/20:0/19:0) (SMP0026456, PW027331)